A KEGG organism pathway
Organism: Halomonas sp. 'Soap Lake #7' (Prokaryotes > Bacteria > other Gammaproteobacteria > Halomonas)
Genes are placed on KEGG's reference pathway by orthology. The organism may not use every step.
Only part of this genome's gene assignments is listed here. (part 2 of 10)

[Reaction sequence 6]
Step 1: L-Glutamate <=> L-Glutamyl-tRNA(Glu). tRNA(Glu) + L-Glutamate + ATP <=> L-Glutamyl-tRNA(Glu) + Diphosphate + AMP (R05578, EC 6.1.1.17). Catalysed by glutamyl-tRNA synthetase: B2G49_03125.
Step 2: L-Glutamyl-tRNA(Glu) <=> (S)-4-Amino-5-oxopentanoate. L-Glutamyl-tRNA(Glu) + NADPH + H+ <=> (S)-4-Amino-5-oxopentanoate + tRNA(Glu) + NADP+ (R04109, EC 1.2.1.70). Catalysed by glutamyl-tRNA reductase: B2G49_03850.
Step 3: (S)-4-Amino-5-oxopentanoate <=> 5-Aminolevulinate. 5-Aminolevulinate <=> (S)-4-Amino-5-oxopentanoate (R02272, EC 5.4.3.8). Catalysed by glutamate-1-semialdehyde 2,1-aminomutase: B2G49_18975.
Step 4: 5-Aminolevulinate <=> Porphobilinogen. 2 5-Aminolevulinate <=> Porphobilinogen + 2 H2O (R00036, EC 4.2.1.24). Catalysed by porphobilinogen synthase: B2G49_09440, B2G49_21780.
Step 5: Porphobilinogen <=> Hydroxymethylbilane. 4 Porphobilinogen + H2O <=> Hydroxymethylbilane + 4 Ammonia (R00084, EC 2.5.1.61). Catalysed by hydroxymethylbilane synthase: B2G49_18065.
Step 6: Hydroxymethylbilane <=> Uroporphyrinogen III. Hydroxymethylbilane <=> Uroporphyrinogen III + H2O (R03165, EC 4.2.1.75). Catalysed by uroporphyrinogen-III synthase: B2G49_18070.
Step 7: Uroporphyrinogen III <=> Coproporphyrinogen III. Uroporphyrinogen III <=> Coproporphyrinogen III + 4 CO2 (R03197, EC 4.1.1.37). Catalysed by uroporphyrinogen decarboxylase: B2G49_17700.
Step 8: Coproporphyrinogen III <=> Protoporphyrinogen IX. Coproporphyrinogen III + Oxygen <=> Protoporphyrinogen IX + 2 CO2 + 2 H2O (R03220, EC 1.3.3.3). Catalysed by coproporphyrinogen III oxidase: B2G49_13390. Alternatively: Coproporphyrinogen III + 2 S-Adenosyl-L-methionine <=> Protoporphyrinogen IX + 2 CO2 + 2 L-Methionine + 2 5'-Deoxyadenosine (R06895, EC 1.3.98.3). Catalysed by oxygen-independent coproporphyrinogen III oxidase: B2G49_00240.
Step 9: Protoporphyrinogen IX <=> Protoporphyrin. Protoporphyrinogen IX + 3 Acceptor <=> Protoporphyrin + 3 Reduced acceptor (R12605, EC 1.3.99.-). Catalysed by protoporphyrinogen IX oxidase: B2G49_09780, B2G49_18965.
Step 10: Protoporphyrin <=> Heme. Protoporphyrin + Fe2+ <=> Heme + 2 H+ (R00310, EC 4.98.1.1). Catalysed by protoporphyrin/coproporphyrin ferrochelatase: B2G49_11160.

[Reaction sequence 7]
Step 1: alpha-D-Glucose <=> alpha-D-Glucose 6-phosphate. ATP + alpha-D-Glucose <=> ADP + alpha-D-Glucose 6-phosphate (R01786, EC 2.7.1.2). Catalysed by glucokinase: B2G49_09530.
Step 2: alpha-D-Glucose 6-phosphate <=> D-Fructose 6-phosphate (R13199, EC 5.3.1.9). Catalysed by glucose-6-phosphate isomerase: B2G49_04840, B2G49_09685.
Step 3: D-Fructose 6-phosphate <=> D-Fructose 1,6-bisphosphate. ATP + D-Fructose 6-phosphate <=> ADP + D-Fructose 1,6-bisphosphate (R00756, EC 2.7.1.11). Catalysed by ATP-dependent phosphofructokinase / diphosphate-dependent phosphofructokinase: B2G49_06610.
Step 4: D-Fructose 1,6-bisphosphate <=> Glycerone phosphate + D-Glyceraldehyde 3-phosphate (R01068, EC 4.1.2.13). Catalysed by fructose-bisphosphate aldolase, class II: B2G49_19310.
Step 5: Glycerone phosphate <=> D-Glyceraldehyde 3-phosphate. D-Glyceraldehyde 3-phosphate <=> Glycerone phosphate (R01015, EC 5.3.1.1). Catalysed by triosephosphate isomerase (TIM): B2G49_20915.
Step 6: D-Glyceraldehyde 3-phosphate <=> 3-Phospho-D-glyceroyl phosphate. D-Glyceraldehyde 3-phosphate + Orthophosphate + NAD+ <=> 3-Phospho-D-glyceroyl phosphate + NADH + H+ (R01061, EC 1.2.1.12). Catalysed by glyceraldehyde 3-phosphate dehydrogenase (phosphorylating): B2G49_08715, B2G49_09650.
Step 7: 3-Phospho-D-glyceroyl phosphate <=> 3-Phospho-D-glycerate. ATP + 3-Phospho-D-glycerate <=> ADP + 3-Phospho-D-glyceroyl phosphate (R01512, EC 2.7.2.3). Catalysed by phosphoglycerate kinase: B2G49_19315.
Step 8: 3-Phospho-D-glycerate <=> 2-Phospho-D-glycerate. 2-Phospho-D-glycerate <=> 3-Phospho-D-glycerate (R01518, EC 5.4.2.12). Catalysed by 2,3-bisphosphoglycerate-independent phosphoglycerate mutase: B2G49_19215.
Step 9: 2-Phospho-D-glycerate <=> Phosphoenolpyruvate. 2-Phospho-D-glycerate <=> Phosphoenolpyruvate + H2O (R00658, EC 4.2.1.11). Catalysed by enolase 1/2/3: B2G49_12925.
Step 10: Phosphoenolpyruvate <=> Pyruvate. ATP + Pyruvate <=> ADP + Phosphoenolpyruvate (R00200, EC 2.7.1.40). Catalysed by pyruvate kinase: B2G49_00475, B2G49_09655, B2G49_16715.

[Reaction sequence 8]
Step 1: L-Aspartate <=> 4-Phospho-L-aspartate. ATP + L-Aspartate <=> ADP + 4-Phospho-L-aspartate (R00480, EC 2.7.2.4). Catalysed by aspartate kinase: B2G49_12885.
Step 2: 4-Phospho-L-aspartate <=> L-Aspartate 4-semialdehyde. L-Aspartate 4-semialdehyde + Orthophosphate + NADP+ <=> 4-Phospho-L-aspartate + NADPH + H+ (R02291, EC 1.2.1.11). Catalysed by aspartate-semialdehyde dehydrogenase: B2G49_08380.
Step 3: L-Aspartate 4-semialdehyde <=> (2S,4S)-4-Hydroxy-2,3,4,5-tetrahydrodipicolinate. L-Aspartate 4-semialdehyde + Pyruvate <=> (2S,4S)-4-Hydroxy-2,3,4,5-tetrahydrodipicolinate + H2O (R10147, EC 4.3.3.7). Catalysed by 4-hydroxy-tetrahydrodipicolinate synthase: B2G49_00095, B2G49_11645.
Step 4: (2S,4S)-4-Hydroxy-2,3,4,5-tetrahydrodipicolinate <=> 2,3,4,5-Tetrahydrodipicolinate. 2,3,4,5-Tetrahydrodipicolinate + NAD+ + H2O <=> (2S,4S)-4-Hydroxy-2,3,4,5-tetrahydrodipicolinate + NADH + H+ (R04198, EC 1.17.1.8). Catalysed by 4-hydroxy-tetrahydrodipicolinate reductase: B2G49_20850. Alternatively: 2,3,4,5-Tetrahydrodipicolinate + NADP+ + H2O <=> (2S,4S)-4-Hydroxy-2,3,4,5-tetrahydrodipicolinate + NADPH + H+ (R04199, EC 1.17.1.8). Catalysed by 4-hydroxy-tetrahydrodipicolinate reductase: B2G49_20850.
Step 5: 2,3,4,5-Tetrahydrodipicolinate <=> N-Succinyl-2-L-amino-6-oxoheptanedioate. Succinyl-CoA + 2,3,4,5-Tetrahydrodipicolinate + H2O <=> CoA + N-Succinyl-2-L-amino-6-oxoheptanedioate (R04365, EC 2.3.1.117). Catalysed by 2,3,4,5-tetrahydropyridine-2,6-dicarboxylate N-succinyltransferase: B2G49_13965.
Step 6: N-Succinyl-2-L-amino-6-oxoheptanedioate <=> N-Succinyl-LL-2,6-diaminoheptanedioate. N-Succinyl-LL-2,6-diaminoheptanedioate + 2-Oxoglutarate <=> N-Succinyl-2-L-amino-6-oxoheptanedioate + L-Glutamate (R04475, EC 2.6.1.17). Catalysed by acetylornithine/N-succinyldiaminopimelate aminotransferase: B2G49_02035, B2G49_02625; N-succinyldiaminopimelate aminotransferase: B2G49_13955.
Step 7: N-Succinyl-LL-2,6-diaminoheptanedioate <=> LL-2,6-Diaminoheptanedioate. N-Succinyl-LL-2,6-diaminoheptanedioate + H2O <=> Succinate + LL-2,6-Diaminoheptanedioate (R02734, EC 3.5.1.18). Catalysed by succinyl-diaminopimelate desuccinylase: B2G49_13970.
Step 8: LL-2,6-Diaminoheptanedioate <=> meso-2,6-Diaminoheptanedioate (R02735, EC 5.1.1.7). Catalysed by diaminopimelate epimerase: B2G49_18040.
Step 9: meso-2,6-Diaminoheptanedioate <=> L-Lysine. meso-2,6-Diaminoheptanedioate <=> L-Lysine + CO2 (R00451, EC 4.1.1.20). Catalysed by diaminopimelate decarboxylase: B2G49_18045.

[Reaction sequence 9]
Step 1: Cob(II)yrinate a,c diamide <=> Adenosyl cobyrinate a,c diamide. 2 ATP + 2 Cob(II)yrinate a,c diamide + [Reduced NADPH---hemoprotein reductase] <=> 2 Triphosphate + 2 Adenosyl cobyrinate a,c diamide + [Oxidized NADPH---hemoprotein reductase] (R12184, EC 2.5.1.17). Catalysed by cob(I)alamin adenosyltransferase: B2G49_04975, B2G49_09395.
Step 2: Adenosyl cobyrinate a,c diamide <=> Adenosyl cobyrinate hexaamide. Adenosyl cobyrinate a,c diamide + 4 L-Glutamine + 4 ATP + 4 H2O <=> Adenosyl cobyrinate hexaamide + 4 L-Glutamate + 4 Orthophosphate + 4 ADP (R05225, EC 6.3.5.10). Catalysed by adenosylcobyric acid synthase: B2G49_08960.
Step 3: Adenosyl cobyrinate hexaamide <=> Adenosyl cobinamide. ATP + Adenosyl cobyrinate hexaamide + (R)-1-Aminopropan-2-ol <=> ADP + Orthophosphate + Adenosyl cobinamide (R07302, EC 6.3.1.10). Catalysed by adenosylcobinamide-phosphate synthase: B2G49_09500.
Step 4: Adenosyl cobinamide <=> Adenosyl cobinamide phosphate. Adenosyl cobinamide + ATP <=> Adenosyl cobinamide phosphate + ADP (R05221, EC 2.7.1.156). Catalysed by adenosylcobinamide kinase / adenosylcobinamide-phosphate guanylyltransferase: B2G49_09475, B2G49_09490. Alternatively: Adenosyl cobinamide + GTP <=> Adenosyl cobinamide phosphate + GDP (R06558, EC 2.7.1.156). Catalysed by adenosylcobinamide kinase / adenosylcobinamide-phosphate guanylyltransferase: B2G49_09475, B2G49_09490.
- Alternative to steps 3-4: Adenosyl cobyrinate hexaamide <=> Adenosyl cobinamide phosphate. Adenosyl cobyrinate hexaamide + D-1-Aminopropan-2-ol O-phosphate + ATP <=> Adenosyl cobinamide phosphate + ADP + Orthophosphate (R06529, EC 6.3.1.10). Catalysed by adenosylcobinamide-phosphate synthase: B2G49_09500.
Step 5: Adenosyl cobinamide phosphate <=> Adenosine-GDP-cobinamide. Adenosyl cobinamide phosphate + GTP <=> Adenosine-GDP-cobinamide + Diphosphate (R05222, EC 2.7.7.62). Catalysed by adenosylcobinamide kinase / adenosylcobinamide-phosphate guanylyltransferase: B2G49_09475, B2G49_09490.
Step 6: New starting compound: Dimethylbenzimidazole <=> N1-(5-Phospho-alpha-D-ribosyl)-5,6-dimethylbenzimidazole. Nicotinate D-ribonucleotide + Dimethylbenzimidazole <=> Nicotinate + N1-(5-Phospho-alpha-D-ribosyl)-5,6-dimethylbenzimidazole + H+ (R04148, EC 2.4.2.21). Catalysed by nicotinate-nucleotide--dimethylbenzimidazole phosphoribosyltransferase: B2G49_09505.
Step 7: N1-(5-Phospho-alpha-D-ribosyl)-5,6-dimethylbenzimidazole <=> alpha-Ribazole. N1-(5-Phospho-alpha-D-ribosyl)-5,6-dimethylbenzimidazole + H2O <=> alpha-Ribazole + Orthophosphate (R04594, EC 3.1.3.73). Catalysed by alpha-ribazole phosphatase: B2G49_09480, B2G49_20665.
Step 8: Adenosine-GDP-cobinamide + alpha-Ribazole <=> Cobamide coenzyme. Cobamide coenzyme + GMP <=> Adenosine-GDP-cobinamide + alpha-Ribazole (R05223, EC 2.7.8.26). Catalysed by adenosylcobinamide-GDP ribazoletransferase: B2G49_09485.

[Reaction sequence 10]
Step 1: GTP <=> 2,5-Diamino-6-(5-phospho-D-ribosylamino)pyrimidin-4(3H)-one. GTP + 4 H2O <=> Formate + 2,5-Diamino-6-(5-phospho-D-ribosylamino)pyrimidin-4(3H)-one + 2 Orthophosphate (R00425, EC 3.5.4.25). Catalysed by GTP cyclohydrolase II: B2G49_02810, B2G49_17695; 3,4-dihydroxy 2-butanone 4-phosphate synthase / GTP cyclohydrolase II: B2G49_10635.
Step 2: 2,5-Diamino-6-(5-phospho-D-ribosylamino)pyrimidin-4(3H)-one <=> 5-Amino-6-(5'-phosphoribosylamino)uracil. 2,5-Diamino-6-(5-phospho-D-ribosylamino)pyrimidin-4(3H)-one + H2O <=> 5-Amino-6-(5'-phosphoribosylamino)uracil + Ammonia (R03459, EC 3.5.4.26). Catalysed by diaminohydroxyphosphoribosylaminopyrimidine deaminase / 5-amino-6-(5-phosphoribosylamino)uracil reductase: B2G49_10640.
Step 3: 5-Amino-6-(5'-phosphoribosylamino)uracil <=> 5-Amino-6-(5'-phospho-D-ribitylamino)uracil. 5-Amino-6-(5'-phospho-D-ribitylamino)uracil + NADP+ <=> 5-Amino-6-(5'-phosphoribosylamino)uracil + NADPH + H+ (R03458, EC 1.1.1.193). Catalysed by diaminohydroxyphosphoribosylaminopyrimidine deaminase / 5-amino-6-(5-phosphoribosylamino)uracil reductase: B2G49_10640.
Step 4: 5-Amino-6-(5'-phospho-D-ribitylamino)uracil <=> 5-Amino-6-(1-D-ribitylamino)uracil. 5-Amino-6-(5'-phospho-D-ribitylamino)uracil + H2O <=> 5-Amino-6-(1-D-ribitylamino)uracil + Orthophosphate (R07280, EC 3.1.3.104). Catalysed by FMN hydrolase / 5-amino-6-(5-phospho-D-ribitylamino)uracil phosphatase: B2G49_18025.
Step 5: New starting compound: D-Ribulose 5-phosphate <=> L-3,4-Dihydroxybutan-2-one 4-phosphate. D-Ribulose 5-phosphate <=> L-3,4-Dihydroxybutan-2-one 4-phosphate + Formate (R07281, EC 4.1.99.12). Catalysed by 3,4-dihydroxy 2-butanone 4-phosphate synthase / GTP cyclohydrolase II: B2G49_10635.
Step 6: 5-Amino-6-(1-D-ribitylamino)uracil + L-3,4-Dihydroxybutan-2-one 4-phosphate <=> 6,7-Dimethyl-8-(D-ribityl)lumazine. 5-Amino-6-(1-D-ribitylamino)uracil + L-3,4-Dihydroxybutan-2-one 4-phosphate <=> 6,7-Dimethyl-8-(D-ribityl)lumazine + 2 H2O + Orthophosphate (R04457, EC 2.5.1.78). Catalysed by 6,7-dimethyl-8-ribityllumazine synthase: B2G49_10630, B2G49_15020.
Step 7: 6,7-Dimethyl-8-(D-ribityl)lumazine <=> Riboflavin. 2 6,7-Dimethyl-8-(D-ribityl)lumazine <=> Riboflavin + 5-Amino-6-(1-D-ribitylamino)uracil (R00066, EC 2.5.1.9). Catalysed by riboflavin synthase: B2G49_08210.
Step 8: Riboflavin <=> FMN. ATP + Riboflavin <=> ADP + FMN (R00549, EC 2.7.1.26). Catalysed by riboflavin kinase / FMN adenylyltransferase: B2G49_14410.
Step 9: FMN <=> FAD. ATP + FMN <=> Diphosphate + FAD (R00161, EC 2.7.7.2). Catalysed by riboflavin kinase / FMN adenylyltransferase: B2G49_14410.

[Reaction sequence 11 (genes listed for only part of it)]
Step 1: 5-Phospho-alpha-D-ribose 1-diphosphate <=> 1-(5-Phospho-D-ribosyl)-ATP. 1-(5-Phospho-D-ribosyl)-ATP + Diphosphate <=> ATP + 5-Phospho-alpha-D-ribose 1-diphosphate (R01071, EC 2.4.2.17). Catalysed by ATP phosphoribosyltransferase: B2G49_05175.
Step 2: 1-(5-Phospho-D-ribosyl)-ATP <=> Phosphoribosyl-AMP. 1-(5-Phospho-D-ribosyl)-ATP + H2O <=> Phosphoribosyl-AMP + Diphosphate (R04035, EC 3.6.1.31). Catalysed by phosphoribosyl-ATP pyrophosphohydrolase: B2G49_21805.
Step 3: Phosphoribosyl-AMP <=> 5-(5-Phospho-D-ribosylaminoformimino)-1-(5-phosphoribosyl)-imidazole-4-carboxamide. Phosphoribosyl-AMP + H2O <=> 5-(5-Phospho-D-ribosylaminoformimino)-1-(5-phosphoribosyl)-imidazole-4-carboxamide (R04037, EC 3.5.4.19). Catalysed by phosphoribosyl-AMP cyclohydrolase: B2G49_00940, B2G49_07270.
Step 4: 5-(5-Phospho-D-ribosylaminoformimino)-1-(5-phosphoribosyl)-imidazole-4-carboxamide <=> N-(5'-Phospho-D-1'-ribulosylformimino)-5-amino-1-(5''-phospho-D-ribosyl)-4-imidazolecarboxamide (R04640, EC 5.3.1.16). Catalysed by phosphoribosylformimino-5-aminoimidazole carboxamide ribotide isomerase: B2G49_21220.
Step 5: N-(5'-Phospho-D-1'-ribulosylformimino)-5-amino-1-(5''-phospho-D-ribosyl)-4-imidazolecarboxamide <=> D-erythro-1-(Imidazol-4-yl)glycerol 3-phosphate. N-(5'-Phospho-D-1'-ribulosylformimino)-5-amino-1-(5''-phospho-D-ribosyl)-4-imidazolecarboxamide + L-Glutamine <=> D-erythro-1-(Imidazol-4-yl)glycerol 3-phosphate + 1-(5'-Phosphoribosyl)-5-amino-4-imidazolecarboxamide + L-Glutamate (R04558, EC 4.3.2.10). Catalysed by imidazole glycerol-phosphate synthase subunit HisF: B2G49_21215; imidazole glycerol-phosphate synthase subunit HisH: B2G49_21225.
Step 6: D-erythro-1-(Imidazol-4-yl)glycerol 3-phosphate <=> 3-(Imidazol-4-yl)-2-oxopropyl phosphate. D-erythro-1-(Imidazol-4-yl)glycerol 3-phosphate <=> 3-(Imidazol-4-yl)-2-oxopropyl phosphate + H2O (R03457, EC 4.2.1.19). Catalysed by imidazoleglycerol-phosphate dehydratase: B2G49_21230.
Step 7: 3-(Imidazol-4-yl)-2-oxopropyl phosphate <=> L-Histidinol phosphate. L-Histidinol phosphate + 2-Oxoglutarate <=> 3-(Imidazol-4-yl)-2-oxopropyl phosphate + L-Glutamate (R03243, EC 2.6.1.9). Catalysed by histidinol-phosphate aminotransferase: B2G49_13155, B2G49_21180.
Step 8: L-Histidinol phosphate <=> L-Histidinol. Reaction R03013.
Step 9: L-Histidinol <=> L-Histidinal. L-Histidinol + NAD+ <=> L-Histidinal + NADH + H+ (R03012, EC 1.1.1.23). Catalysed by histidinol dehydrogenase: B2G49_05180.
Step 10: L-Histidinal <=> L-Histidine. L-Histidinal + H2O + NAD+ <=> L-Histidine + NADH + H+ (R01163, EC 1.1.1.23). Catalysed by histidinol dehydrogenase: B2G49_05180.

[Reaction sequence 12]
Step 1: L-Leucine <=> 4-Methyl-2-oxopentanoate. L-Leucine + 2-Oxoglutarate <=> 4-Methyl-2-oxopentanoate + L-Glutamate (R01090, EC 2.6.1.42). Catalysed by branched-chain amino acid aminotransferase: B2G49_13680.
Step 2: 4-Methyl-2-oxopentanoate + Enzyme N6-(lipoyl)lysine => [Dihydrolipoyllysine-residue (2-methylpropanoyl)transferase] S-(3-methylbutanoyl)dihydrolipoyllysine. 4-Methyl-2-oxopentanoate + Thiamin diphosphate <=> 3-Methyl-1-hydroxybutyl-ThPP + CO2 (R07601, EC 1.2.4.4). Catalysed by 2-oxoisovalerate dehydrogenase E1 component subunit alpha: B2G49_07725; 2-oxoisovalerate dehydrogenase E1 component subunit beta: B2G49_07720; 2-oxoisovalerate dehydrogenase E1 component: B2G49_17220. Then: 3-Methyl-1-hydroxybutyl-ThPP + Enzyme N6-(lipoyl)lysine <=> [Dihydrolipoyllysine-residue (2-methylpropanoyl)transferase] S-(3-methylbutanoyl)dihydrolipoyllysine + Thiamin diphosphate (R07602, EC 1.2.4.4). Catalysed by 2-oxoisovalerate dehydrogenase E1 component subunit alpha: B2G49_07725; 2-oxoisovalerate dehydrogenase E1 component subunit beta: B2G49_07720; 2-oxoisovalerate dehydrogenase E1 component: B2G49_17220.
Step 3: [Dihydrolipoyllysine-residue (2-methylpropanoyl)transferase] S-(3-methylbutanoyl)dihydrolipoyllysine <=> 3-Methylbutanoyl-CoA + Enzyme N6-(dihydrolipoyl)lysine. 3-Methylbutanoyl-CoA + Enzyme N6-(dihydrolipoyl)lysine <=> CoA + [Dihydrolipoyllysine-residue (2-methylpropanoyl)transferase] S-(3-methylbutanoyl)dihydrolipoyllysine (R04097, EC 2.3.1.168). Catalysed by 2-oxoisovalerate dehydrogenase E2 component (dihydrolipoyl transacylase): B2G49_07715.
Step 4: Enzyme N6-(dihydrolipoyl)lysine <=> Enzyme N6-(lipoyl)lysine. Reaction R07618 (B2G49_03175, B2G49_17235), as in step 6 of reaction sequence 3.
Step 5: From the product of step 3: 3-Methylbutanoyl-CoA <=> 3-Methylcrotonyl-CoA. 3-Methylbutanoyl-CoA + FAD <=> 3-Methylcrotonyl-CoA + FADH2 (R04095, EC 1.3.8.4, 1.3.8.7). Catalysed by acyl-CoA dehydrogenase: B2G49_10490, B2G49_20295; isovaleryl-CoA dehydrogenase: B2G49_05790.
Step 6: 3-Methylcrotonyl-CoA <=> 3-Methylglutaconyl-CoA. ATP + 3-Methylcrotonyl-CoA + HCO3- <=> ADP + Orthophosphate + 3-Methylglutaconyl-CoA (R04138, EC 6.4.1.4). Catalysed by 3-methylcrotonyl-CoA carboxylase alpha subunit: B2G49_05775; 3-methylcrotonyl-CoA carboxylase beta subunit: B2G49_05785.
Step 7: 3-Methylglutaconyl-CoA <=> (S)-3-Hydroxy-3-methylglutaryl-CoA. (S)-3-Hydroxy-3-methylglutaryl-CoA <=> 3-Methylglutaconyl-CoA + H2O (R02085, EC 4.2.1.18). Catalysed by methylglutaconyl-CoA hydratase: B2G49_05780.
Step 8: (S)-3-Hydroxy-3-methylglutaryl-CoA <=> Acetoacetate. (S)-3-Hydroxy-3-methylglutaryl-CoA <=> Acetyl-CoA + Acetoacetate (R01360, EC 4.1.3.4). Catalysed by hydroxymethylglutaryl-CoA lyase: B2G49_05770, B2G49_14645.

[Reaction sequence 13]
Step 1: Chorismate <=> Isochorismate (R01717, EC 5.4.4.2). Catalysed by menaquinone-specific isochorismate synthase: B2G49_15230.
Step 2: Isochorismate <=> 2-Succinyl-5-enolpyruvyl-6-hydroxy-3-cyclohexene-1-carboxylate. Isochorismate + 2-Oxoglutarate <=> 2-Succinyl-5-enolpyruvyl-6-hydroxy-3-cyclohexene-1-carboxylate + CO2 (R08165, EC 2.2.1.9). Catalysed by 2-succinyl-5-enolpyruvyl-6-hydroxy-3-cyclohexene-1-carboxylate synthase: B2G49_15225.
Step 3: 2-Succinyl-5-enolpyruvyl-6-hydroxy-3-cyclohexene-1-carboxylate <=> (1R,6R)-6-Hydroxy-2-succinylcyclohexa-2,4-diene-1-carboxylate. 2-Succinyl-5-enolpyruvyl-6-hydroxy-3-cyclohexene-1-carboxylate <=> (1R,6R)-6-Hydroxy-2-succinylcyclohexa-2,4-diene-1-carboxylate + Pyruvate (R08166, EC 4.2.99.20). Catalysed by 2-succinyl-6-hydroxy-2,4-cyclohexadiene-1-carboxylate synthase: B2G49_15220.
Step 4: (1R,6R)-6-Hydroxy-2-succinylcyclohexa-2,4-diene-1-carboxylate <=> 2-Succinylbenzoate. 2-Succinylbenzoate + H2O <=> (1R,6R)-6-Hydroxy-2-succinylcyclohexa-2,4-diene-1-carboxylate (R04031, EC 4.2.1.113). Catalysed by o-succinylbenzoate synthase: B2G49_15185.
Step 5: 2-Succinylbenzoate <=> 2-Succinylbenzoyl-CoA. ATP + 2-Succinylbenzoate + CoA <=> AMP + Diphosphate + 2-Succinylbenzoyl-CoA (R04030, EC 6.2.1.26). Catalysed by o-succinylbenzoate---CoA ligase: B2G49_15180.
Step 6: 2-Succinylbenzoyl-CoA <=> 1,4-Dihydroxy-2-naphthoyl-CoA. 2-Succinylbenzoyl-CoA <=> 1,4-Dihydroxy-2-naphthoyl-CoA + H2O (R07263, EC 4.1.3.36). Catalysed by naphthoate synthase: B2G49_15190.
Step 7: 1,4-Dihydroxy-2-naphthoyl-CoA <=> 1,4-Dihydroxy-2-naphthoate. 1,4-Dihydroxy-2-naphthoyl-CoA + H2O <=> 1,4-Dihydroxy-2-naphthoate + CoA (R07262, EC 3.1.2.28). Catalysed by 1,4-dihydroxy-2-naphthoyl-CoA hydrolase: B2G49_17500.
Step 8: 1,4-Dihydroxy-2-naphthoate + all-trans-Polyprenyl diphosphate <=> Demethylmenaquinol. all-trans-Polyprenyl diphosphate + 1,4-Dihydroxy-2-naphthoate <=> Demethylmenaquinol + Diphosphate + CO2 (R10757, EC 2.5.1.74). Catalysed by 1,4-dihydroxy-2-naphthoate polyprenyltransferase: B2G49_15240.
Step 9: Demethylmenaquinol <=> Menaquinol. Demethylmenaquinol + S-Adenosyl-L-methionine <=> Menaquinol + S-Adenosyl-L-homocysteine (R09736, EC 2.1.1.163). Catalysed by demethylmenaquinone methyltransferase / 2-methoxy-6-polyprenyl-1,4-benzoquinol methylase: B2G49_21820.

[Reaction sequence 14]
Step 1: ADP <=> dADP. dADP + Thioredoxin disulfide + H2O <=> Thioredoxin + ADP (R02017, EC 1.17.4.1). Catalysed by ribonucleoside-diphosphate reductase alpha chain: B2G49_05560, B2G49_19725; ribonucleoside-diphosphate reductase beta chain: B2G49_05565.
Step 2: dADP <=> dATP. ATP + dADP <=> ADP + dATP (R01137, EC 2.7.4.6). Catalysed by nucleoside-diphosphate kinase: B2G49_13320.
Step 3: New starting compound: GDP <=> dGDP. dGDP + Thioredoxin disulfide + H2O <=> GDP + Thioredoxin (R02019, EC 1.17.4.1). Catalysed by ribonucleoside-diphosphate reductase alpha chain: B2G49_05560, B2G49_19725; ribonucleoside-diphosphate reductase beta chain: B2G49_05565.
Step 4: dGDP <=> dGTP. ATP + dGDP <=> ADP + dGTP (R01857, EC 2.7.4.6). Catalysed by nucleoside-diphosphate kinase: B2G49_13320.
Step 5: New starting compound: CDP <=> dCDP. dCDP + Thioredoxin disulfide + H2O <=> Thioredoxin + CDP (R02024, EC 1.17.4.1). Catalysed by ribonucleoside-diphosphate reductase alpha chain: B2G49_05560, B2G49_19725; ribonucleoside-diphosphate reductase beta chain: B2G49_05565.
Step 6: dCDP <=> dCTP. ATP + dCDP <=> ADP + dCTP (R02326, EC 2.7.4.6). Catalysed by nucleoside-diphosphate kinase: B2G49_13320.
Step 7: New starting compound: UDP <=> dUDP. dUDP + Thioredoxin disulfide + H2O <=> Thioredoxin + UDP (R02018, EC 1.17.4.1). Catalysed by ribonucleoside-diphosphate reductase alpha chain: B2G49_05560, B2G49_19725; ribonucleoside-diphosphate reductase beta chain: B2G49_05565.
Step 8: dUDP <=> dUTP. ATP + dUDP <=> ADP + dUTP (R02331, EC 2.7.4.6). Catalysed by nucleoside-diphosphate kinase: B2G49_13320.

[Reaction sequence 15 (genes listed for only part of it)]
Step 1: Chorismate <=> 4-Hydroxybenzoate. 4-Hydroxybenzoate + Pyruvate <=> Chorismate (R01302, EC 4.1.3.40). Catalysed by chorismate lyase: B2G49_18580.
Step 2: 4-Hydroxybenzoate + all-trans-Polyprenyl diphosphate <=> 4-Hydroxy-3-polyprenylbenzoate. all-trans-Polyprenyl diphosphate + 4-Hydroxybenzoate <=> 4-Hydroxy-3-polyprenylbenzoate + Diphosphate (R05000, EC 2.5.1.39). Catalysed by 4-hydroxybenzoate polyprenyltransferase: B2G49_18575.
Step 3: 4-Hydroxy-3-polyprenylbenzoate <=> 2-Polyprenylphenol. 2-Polyprenylphenol + CO2 <=> 4-Hydroxy-3-polyprenylbenzoate (R04985, EC 4.1.1.98). Catalysed by 4-hydroxy-3-polyprenylbenzoate decarboxylase: B2G49_13840; flavin prenyltransferase: B2G49_08845.
Step 4: 2-Polyprenylphenol <=> 2-Polyprenyl-6-hydroxyphenol. 2-Polyprenylphenol + NADPH + H+ + Oxygen <=> 2-Polyprenyl-6-hydroxyphenol + NADP+ + H2O (R08768, EC 1.14.13.240). Catalysed by 2-polyprenylphenol 6-hydroxylase: B2G49_19200.
Step 5: 2-Polyprenyl-6-hydroxyphenol <=> 2-Polyprenyl-6-methoxyphenol. 2-Polyprenyl-6-hydroxyphenol + S-Adenosyl-L-methionine <=> 2-Polyprenyl-6-methoxyphenol + S-Adenosyl-L-homocysteine (R08769, EC 2.1.1.222). Catalysed by 2-polyprenyl-6-hydroxyphenyl methylase / 3-demethylubiquinone-9 3-methyltransferase: B2G49_07160.
Step 6: 2-Polyprenyl-6-methoxyphenol <=> 2-Methoxy-6-all-trans-polyprenyl-1,4-benzoquinol. Reaction R12658.
Step 7: 2-Methoxy-6-all-trans-polyprenyl-1,4-benzoquinol <=> 5-Methoxy-2-methyl-3-(all-trans-polyprenyl)benzene-1,4-diol. S-Adenosyl-L-methionine + 2-Methoxy-6-all-trans-polyprenyl-1,4-benzoquinol <=> S-Adenosyl-L-homocysteine + 5-Methoxy-2-methyl-3-(all-trans-polyprenyl)benzene-1,4-diol (R09737, EC 2.1.1.201). Catalysed by demethylmenaquinone methyltransferase / 2-methoxy-6-polyprenyl-1,4-benzoquinol methylase: B2G49_21820.
Step 8: 5-Methoxy-2-methyl-3-(all-trans-polyprenyl)benzene-1,4-diol <=> 3-Demethylubiquinol. 5-Methoxy-2-methyl-3-(all-trans-polyprenyl)benzene-1,4-diol + Reduced acceptor + Oxygen <=> 3-Demethylubiquinol + Acceptor + H2O (R12067, EC 1.14.99.60). Catalysed by 3-demethoxyubiquinol 3-hydroxylase: B2G49_13060; 3-demethoxyubiquinol 3-hydroxylase: B2G49_11050.
Step 9: 3-Demethylubiquinol <=> Ubiquinol. S-Adenosyl-L-methionine + 3-Demethylubiquinol <=> S-Adenosyl-L-homocysteine + Ubiquinol (R12657, EC 2.1.1.64). Catalysed by 2-polyprenyl-6-hydroxyphenyl methylase / 3-demethylubiquinone-9 3-methyltransferase: B2G49_07160.

[Reaction sequence 16]
Step 1: Benzoate <=> (1R,6S)-1,6-Dihydroxycyclohexa-2,4-diene-1-carboxylate. Benzoate + NADH + H+ + Oxygen <=> (1R,6S)-1,6-Dihydroxycyclohexa-2,4-diene-1-carboxylate + NAD+ (R05621, EC 1.14.12.10). Catalysed by benzoate/toluate 1,2-dioxygenase subunit alpha: B2G49_18155; benzoate/toluate 1,2-dioxygenase subunit beta: B2G49_18150.
Step 2: (1R,6S)-1,6-Dihydroxycyclohexa-2,4-diene-1-carboxylate <=> Catechol. (1R,6S)-1,6-Dihydroxycyclohexa-2,4-diene-1-carboxylate + NAD+ <=> Catechol + NADH + CO2 + H+ (R00813, EC 1.3.1.25). Catalysed by dihydroxycyclohexadiene carboxylate dehydrogenase: benD (B2G49_18140).
Step 3: New starting compound: Toluate <=> cis-1,2-Dihydroxy-4-methylcyclohexa-3,5-diene-1-carboxylate. Toluate + Oxygen + NADH + H+ <=> cis-1,2-Dihydroxy-4-methylcyclohexa-3,5-diene-1-carboxylate + NAD+ (R05290, EC 1.14.12.-). Catalysed by benzoate/toluate 1,2-dioxygenase subunit alpha: B2G49_18155; benzoate/toluate 1,2-dioxygenase subunit beta: B2G49_18150.
Step 4: cis-1,2-Dihydroxy-4-methylcyclohexa-3,5-diene-1-carboxylate <=> 4-Methylcatechol. cis-1,2-Dihydroxy-4-methylcyclohexa-3,5-diene-1-carboxylate + NAD+ <=> 4-Methylcatechol + CO2 + NADH + H+ (R05292, EC 1.3.1.67). Catalysed by dihydroxycyclohexadiene carboxylate dehydrogenase: benD.
Step 5: New starting compound: o-Toluate <=> 1,2-Dihydroxy-6-methylcyclohexa-3,5-dienecarboxylate. o-Toluate + Oxygen + NADH + H+ <=> 1,2-Dihydroxy-6-methylcyclohexa-3,5-dienecarboxylate + NAD+ (R05428, EC 1.14.12.-). Catalysed by benzoate/toluate 1,2-dioxygenase subunit alpha: B2G49_18155; benzoate/toluate 1,2-dioxygenase subunit beta: B2G49_18150.
Step 6: 1,2-Dihydroxy-6-methylcyclohexa-3,5-dienecarboxylate <=> 2,3-Dihydroxytoluene. 1,2-Dihydroxy-6-methylcyclohexa-3,5-dienecarboxylate + NAD+ <=> 2,3-Dihydroxytoluene + NADH + CO2 + H+ (R05314, EC 1.3.1.68). Catalysed by dihydroxycyclohexadiene carboxylate dehydrogenase: benD.
Step 7: New starting compound: m-Methylbenzoate <=> 1,6-Dihydroxy-5-methylcyclohexa-2,4-dienecarboxylate. m-Methylbenzoate + NADH + Oxygen + H+ <=> 1,6-Dihydroxy-5-methylcyclohexa-2,4-dienecarboxylate + NAD+ (R05665, EC 1.14.12.-). Catalysed by benzoate/toluate 1,2-dioxygenase subunit alpha: B2G49_18155; benzoate/toluate 1,2-dioxygenase subunit beta: B2G49_18150.
Step 8: 1,6-Dihydroxy-5-methylcyclohexa-2,4-dienecarboxylate <=> 2,3-Dihydroxytoluene. 1,6-Dihydroxy-5-methylcyclohexa-2,4-dienecarboxylate + NAD+ <=> 2,3-Dihydroxytoluene + CO2 + NADH + H+ (R05309, EC 1.3.1.-). Catalysed by dihydroxycyclohexadiene carboxylate dehydrogenase: benD.

[Reaction sequence 17]
Step 1: L-Glutamyl-tRNA(Glu) <=> (S)-4-Amino-5-oxopentanoate. Reaction R04109 (B2G49_03850), as in step 2 of reaction sequence 6.
Step 2: (S)-4-Amino-5-oxopentanoate <=> 5-Aminolevulinate. Reaction R02272 (B2G49_18975), as in step 3 of reaction sequence 6.
Step 3: 5-Aminolevulinate <=> Porphobilinogen. Reaction R00036 (B2G49_09440, B2G49_21780), as in step 4 of reaction sequence 6.
Step 4: Porphobilinogen <=> Hydroxymethylbilane. Reaction R00084 (B2G49_18065), as in step 5 of reaction sequence 6.
Step 5: Hydroxymethylbilane <=> Uroporphyrinogen III. Reaction R03165 (B2G49_18070), as in step 6 of reaction sequence 6.

This pathway is Metabolic pathways - Halomonas sp. 'Soap Lake #7'.
KEGG pathway haso01100
